EICOSANOID METABOLISM in Pseudomonas aeruginosa PAO1
Subsystem of reference_database_700 (csiro/PLUM), a genome-scale metabolic model of Pseudomonas aeruginosa PAO1. It holds 4 reactions.
The model file names no subsystems; reactions are grouped by the subsystem or pathway that their identifiers have in BiGG, VMH, KEGG or MetaCyc, so a group may be only a fragment of its pathway.

1. Prostaglandin-H2 D-isomerase [Precursor] (PGDIr), EC 5.3.99.2
   Prostaglandin H2 -> Prostaglandin D2  (endoplasmic reticulum)

2. RE3564 (RE3564X)
   20-CoA-20-oxo-18R-hydroxyleucotriene B4 + Nicotinamide adenine dinucleotide -> 18,20-dioxo-20-CoA-leukotriene B4 + H+ + Nicotinamide adenine dinucleotide - reduced  (peroxisome)

3. RE2070 (RE2070C)
   Prostaglandin PGE2 glyceryl ester -> Prostaglandin PGB2 glyceryl ester + H2O  (cytosol)

4. RE3308 (RE3308C)
   5-oxo-6E-12-epi-leukotriene B4 + H+ + Nicotinamide adenine dinucleotide phosphate - reduced -> 6,7-dihydro-5-oxo-12-epi-leukotriene B + Nicotinamide adenine dinucleotide phosphate  (cytosol)